Citric Acid Cycle in an organism or community that the file does not name
Subsystem of iJR904_aer_gmm_omni (jarlemag/Metabolic-network-analysis), a genome-scale metabolic model of an organism or community that the file does not name. It holds 12 reactions.
The model file names no subsystems; reactions are grouped by the subsystem or pathway that their identifiers have in BiGG, VMH, KEGG or MetaCyc, so a group may be only a fragment of its pathway.

reaction | equation | compartment | EC | gene rule | PMID
ACONT: Aconitate hydratase | Citrate <-> Isocitrate | cytosol | 4.2.1.3 | - | -
ICDHyr: Isocitrate dehydrogenase (NADP) | Isocitrate + NADP+ <-> 2-Oxoglutarate + CO2 + NADPH | cytosol | 1.1.1.42 | - | -
CITL: Citrate lyase | Citrate -> Acetate + Oxaloacetate | cytosol | 4.1.3.6 | - | -
CS: Citrate synthase | Acetyl-CoA + H2O + Oxaloacetate -> Citrate + CoA + H+ | cytosol | 2.3.3.1, 2.3.3.16, 2.3.3.3 | - | -
MDH: Malate dehydrogenase | mal-L(c) + NAD+ <-> H+ + NADH + Oxaloacetate | cytosol | 1.1.1.299, 1.1.1.37 | - | -
FRD2: Fumarate reductase | Fumarate + Menaquinol 8 -> Menaquinone 8 + Succinate | cytosol | - | - | -
MDH3: Malate dehydrogenase (menaquinone 8 as acceptor) | mal-L(c) + Menaquinone 8 -> Menaquinol 8 + Oxaloacetate | cytosol | - | - | -
SUCD1i | FAD + Succinate -> FADH2 + Fumarate | cytosol | - | - | -
FRD3: Fumarate reductase | 2-Demethylmenaquinol 8 + Fumarate -> 2-Demethylmenaquinone 8 + Succinate | cytosol | 1.3.99.1 | - | -
SUCOAS: Succinyl-CoA synthetase (ADP-forming) | ATP C10H12N5O13P3 + CoA + Succinate <-> ADP C10H12N5O10P2 + Phosphate + Succinyl-CoA | cytosol | 6.2.1.5 | - | -
FUM: Fumarase | Fumarate + H2O <-> mal-L(c) | cytosol | 4.2.1.2 | - | -
MDH2: Malate dehydrogenase (ubiquinone 8 as acceptor) | mal-L(c) + Ubiquinone-8 -> Oxaloacetate + Ubiquinol-8 | cytosol | - | - | -